One subsystem of Path2Models BMID000000142553, a genome-scale metabolic model of Emticicia oligotrophica (strain DSM 17448 / GPTSA100-15): 14 reactions and 13 genes.
The model assigns no subsystems; reactions are grouped by the KEGG pathway of their KEGG reaction, so a group may be only a fragment of its pathway. Arrows are two-way because the pipeline did not curate directions.

reaction | equation | compartment | EC | gene rule | PMID
4-(2-carboxyphenyl)-4-oxobutanoyl-CoA dehydratase (cyclizing) | H2O + 1,4-dihydroxy-2-naphthoyl-CoA(4-) <=> H(+) + 4-(2'-carboxyphenyl)-4-oxobutyryl-CoA | intracellular | 4.1.3.36 | Emtol_1517 | -
O-Succinylbenzoate:CoA ligase (AMP-forming) | diphosphate(3-) + AMP + 4-(2'-carboxyphenyl)-4-oxobutyryl-CoA <=> CoA + 2-succinatobenzoate + ATP | intracellular | 6.2.1.26 | Emtol_4005 | -
chorismate hydroxymutase | chorismate(2-) <=> isochorismate(2-) | intracellular | 5.4.4.2, 5.4.99.6 | Emtol_2355 | -
2-succinyl-5-enolpyruvyl-6-hydroxy-3-cyclohexene-1-carboxylate synthase | H(+) + 2-oxoglutarate + isochorismate(2-) <=> CO(2) + 2-succinyl-5-enolpyruvyl-6-hydroxy-3-cyclohexene-1-carboxylate | intracellular | 2.2.1.9 | Emtol_4190 | -
4-Hydroxyphenylpyruvate:oxygen oxidoreductase (hydroxylating,decarboxylating) | CO(2) + homogentisate <=> 3-(4-hydroxyphenyl)pyruvate + dioxygen | intracellular | 1.13.11.27 | Emtol_3646 | -
L-tyrosine:2-oxoglutarate aminotransferase | 2-oxoglutarate + L-tyrosine zwitterion <=> 3-(4-hydroxyphenyl)pyruvate + L-glutamate | intracellular | 2.6.1.1, 2.6.1.5, 2.6.1.57, 2.6.1.9 | Emtol_2001 or Emtol_2518 or Emtol_3030 | -
all-trans-polyprenyl diphosphate:1,4-dihydroxy-2-naphthoate polyprenyltransferase | 1,4-dihydroxy-2-naphthoate + all-trans-Octaprenyl diphosphate <=> diphosphate(3-) + CO(2) + 2-Demethylmenaquinone | intracellular | 2.5.1.74 | Emtol_2047 or Emtol_3508 | -
S-adenosyl-L-methione:demethylmenaquinone methyltransferase | H(+) + S-adenosyl-L-homocysteine + Menaquinone <=> S-adenosyl-L-methionine + 2-Demethylmenaquinone | intracellular | 2.1.1.163 | Emtol_2510 | -
R06859 | H(+) + Phylloquinone + S-adenosyl-L-homocysteine <=> S-adenosyl-L-methionine + demethylphylloquinone | intracellular | 2.1.1.163 | Emtol_2510 | -
R06858 | 1,4-dihydroxy-2-naphthoate + Phytyl diphosphate <=> diphosphate(3-) + CO(2) + demethylphylloquinone | intracellular | 2.5.1.- | Emtol_2047 or Emtol_3508 | -
Polyisopentenylpyrolinate:4-hydroxybenzoate nonaprenyltransferase | H(+) + diphosphate(3-) + 4-Hydroxy-3-polyprenylbenzoate <=> 4-hydroxybenzoate + all-trans-Polyprenyl diphosphate | intracellular | 2.5.1.-, 2.5.1.39 | Emtol_0524 or Emtol_3038 | -
all-trans-octaprenyl-diphosphate:4-hydroxybenzoate 3-octaprenyltransferase | 4-hydroxybenzoate + all-trans-Octaprenyl diphosphate <=> diphosphate(3-) + 4-hydroxy-3-octaprenylbenzoate | intracellular | 2.5.1.-, 2.5.1.39 | Emtol_0524 or Emtol_3038 | -
R08774 | S-adenosyl-L-homocysteine + 2-Polyprenyl-3-methyl-6-methoxy-1,4-benzoquinone <=> S-adenosyl-L-methionine + 2-Polyprenyl-6-methoxy-1,4-benzoquinone | intracellular | 2.1.1.201 | Emtol_2510 | -
methyltransferase | H(+) + S-adenosyl-L-homocysteine + 2-Octaprenyl-3-methyl-6-methoxy-1,4-benzoquinone <=> S-adenosyl-L-methionine + 6-methoxy-2-octaprenyl-1,4-benzoquinone | intracellular | 2.1.1.163, 2.1.1.201 | Emtol_2510 | -

Genes: Emtol_1517, Emtol_4005, Emtol_4190, Emtol_2355, Emtol_3646, Emtol_0524, Emtol_3038, Emtol_2510, Emtol_2047, Emtol_3508, Emtol_2001, Emtol_2518, Emtol_3030

Subsystem: Ubiquinone and other terpenoid-quinone biosynthesis